SRR9220644.asm1 (Gibbons-Lab/2021_microbiome_course_data): Vitamins and Cofactor Biosynthesis
Organism: an organism or community that the file does not name
6 reactions and 2 genes.
The model file names no subsystems; reactions are grouped by the subsystem or pathway that their identifiers have in BiGG, VMH, KEGG or MetaCyc, so a group may be only a fragment of its pathway.

- Adenosyl-cobyric acid + D-1-Aminopropan-2-ol O-phosphate + ATP => Adenosyl cobinamide phosphate + ADP + H+ + Phosphate in the cytosol. Adenosylcobinamide-phosphate synthase (EC 6.3.1.10), no gene assigned.
- 4-Amino-5-hydroxymethyl-2-methylpyrimidine + CTP => 4-Amino-2-methyl-5-phosphomethylpyrimidine + CDP + H+ in the cytosol. Hydroxymethylpyrimidine kinase (CTP), encoded by k141_155_137.
- 4-Amino-5-hydroxymethyl-2-methylpyrimidine + UTP => 4-Amino-2-methyl-5-phosphomethylpyrimidine + H+ + UDP in the cytosol. Hydroxymethylpyrimidine kinase (UTP), encoded by k141_155_137.
- 4-Amino-5-hydroxymethyl-2-methylpyrimidine + GTP => 4-Amino-2-methyl-5-phosphomethylpyrimidine + GDP + H+ in the cytosol. Hydroxymethylpyrimidine kinase (GTP), encoded by k141_155_137.
- D-4'-Phosphopantothenate + CTP + L-Cysteine => N-((R)-4-Phosphopantothenoyl)-L-cysteine + CDP + H+ + Phosphate in the cytosol. Phosphopantothenate-cysteine ligase (EC 6.3.2.5), encoded by k141_145_22.
- Flavin adenine dinucleotide reduced + H+ + 5,10-Methylenetetrahydrofolate => 5-Methyltetrahydrofolate + Flavin adenine dinucleotide oxidized in the cytosol. 5,10-methylenetetrahydrofolate reductase (FADH2) (EC 1.7.99.5), no gene assigned.

Genes: k141_155_137, k141_145_22